KBase model GCF_000007325.1: Reactions with no subsystem
Organism: Fusobacterium nucleatum subsp. nucleatum ATCC 25586
187 reactions and 157 genes.

reaction | equation | compartment | EC | gene rule | PMID
FACOAL160(ISO) | ATP + CoA + fa6 => PPi + AMP + fa6coa | cytosol | 6.2.1.3 | FN0867 | -
isohexadecanoyl-1-acylglycerol-3-phosphate O-acyltransferase | fa6coa + 1-isohexadecanoyl-sn-glycerol 3-phosphate => CoA + H+ + 1,2-diisohexadecanoyl-sn-glycerol 3-phosphate | cytosol | 2.3.1.51 | FN1122 | -
isohexadecanoyl-phosphatidate cytidylyltransferase | CTP + 1,2-diisohexadecanoyl-sn-glycerol 3-phosphate <=> PPi + H+ + CDP-1,2-diisohexadecanoylglycerol | cytosol | 2.7.7.41 | FN1308 and FN1325 | -
isohexadecanoyl-CDPdiacylglycerol-serine O-phosphatidyltransferase | L-Serine + CDP-1,2-diisohexadecanoylglycerol => CMP + 2 H+ + Diisohexadecanoylphosphatidylserine | cytosol | 2.7.8.8 | FN0991 | -
isohexadecanoyl-phosphatidylserine decarboxylase | 2 H+ + Diisohexadecanoylphosphatidylserine <=> CO2 + Diisohexadecanoylphosphatidylethanolamine | cytosol | 4.1.1.65 | FN0347 | -
isohexadecanoyl-CDPdiacylglycerol:sn-glycerol-3-phosphate 3-phosphatidyltransferase | Glycerol-3-phosphate + CDP-1,2-diisohexadecanoylglycerol <=> CMP + Diisohexadecanoylphosphatidylglycerophosphate | cytosol | 2.7.8.5 | FN1307 and FN1709 | -
isohexadecanoyl-Phosphatidylglycerophosphate phosphohydrolase | H2O + Diisohexadecanoylphosphatidylglycerophosphate => Phosphate + H+ + Diisohexadecanoylphosphatidylglycerol | cytosol | 3.1.3.27 | FN1930 | -
isohexadecanoyl-cardiolipin synthase | 2 Diisohexadecanoylphosphatidylglycerol <=> Glycerol + Isohexadecanoylcardiolipin (B. subtilis) | cytosol | - | FN0923 | -
stearoyl-cardiolipin synthase | 2 Phosphatidylglycerol dioctadecanoyl <=> Glycerol + Stearoylcardiolipin (B. subtilis) | cytosol | - | FN0923 | -
isoheptadecanoyl-cardiolipin synthase | 2 Diisoheptadecanoylphosphatidylglycerol <=> Glycerol + Isoheptadecanoylcardiolipin (B. subtilis) | cytosol | - | FN0923 | -
anteisoheptadecanoyl-cardiolipin synthase | 2 Dianteisoheptadecanoylphosphatidylglycerol <=> Glycerol + Anteisoheptadecanoylcardiolipin (B. subtilis) | cytosol | - | FN0923 | -
myristoyl-cardiolipin synthase | 2 Phosphatidylglycerol ditetradecanoyl <=> Glycerol + Myristoylcardiolipin (B. subtilis) | cytosol | - | FN0923 | -
isopentadecanoyl-cardiolipin synthase | 2 Diisopentadecanoylphosphatidylglycerol <=> Glycerol + Isopentadecanoylcardiolipin (B. subtilis) | cytosol | - | FN0923 | -
palmitoyl-cardiolipin synthase | 2 Phosphatidylglycerol dihexadecanoyl <=> Glycerol + Palmitoylcardiolipin (B. subtilis) | cytosol | - | FN0923 | -
isotetradecanoyl-cardiolipin synthase | 2 Diisotetradecanoylphosphatidylglycerol <=> Glycerol + Isotetradecanoylcardiolipin (B. subtilis) | cytosol | - | FN0923 | -
anteisopentadecanoyl-cardiolipin synthase | 2 Dianteisopentadecanoylphosphatidylglycerol <=> Glycerol + Anteisopentadecanoylcardiolipin (B. subtilis) | cytosol | - | FN0923 | -
GramNegativeBiomass auto biomass | 35.5403 H2O + 40.1102 ATP + 0.00309647 NAD + 0.00309647 NADP + 0.00309647 CoA + 0.00309647 FAD + 0.00309647 Pyridoxal phosphate + 0.00309647 S-Adenosyl-L-methionine + 0.219088 L-Glutamate + 0.00309647 Heme + 0.00309647 Mn2+ + 0.50987 Glycine + 0.00309647 Zn2+ + 0.427934 L-Alanine + 0.135407 GTP + 0.285438 L-Lysine + 0.200831 L-Aspartate + 0.00309647 GSH + 0.00309647 Sulfate + 0.246697 L-Arginine + 0.0841036 CTP + 0.219088 L-Glutamine + 0.179456 L-Serine + 0.00309647 TPP + 0.00309647 Cu2+ + 0.127801 L-Methionine + 0.0908319 UTP + 0.00309647 Ca2+ + 0.0472019 L-Tryptophan + 0.154519 L-Phenylalanine + 0.120677 L-Tyrosine + 0.0761465 L-Cysteine + 0.00309647 Tetrahydrofolate + 0.00309647 Cl- + 0.375389 L-Leucine + 0.0233316 dATP + 0.00309647 Putrescine + 0.0792636 L-Histidine + 0.184355 L-Proline + 0.200831 L-Asparagine + 0.00309647 Co2+ + 0.352233 L-Valine + 0.211073 L-Threonine + 0.00309647 Calomide + 0.00309647 10-Formyltetrahydrofolate + 0.00309647 K+ + 0.00309647 Riboflavin + 0.0087173 dGTP + 0.00309647 Mg + 0.00309647 Spermidine + 0.241799 L-Isoleucine + 0.00309647 5-Methyltetrahydrofolate + 0.0087173 dCTP + 0.0233316 TTP + 0.00309647 Siroheme + 0.0250106 Bactoprenyl diphosphate + 0.00309647 Fe2+ + 0.00309647 fe3 + 0.00309647 ACP + 0.00309647 2-Demethylmenaquinone 8 + 0.0250106 core oligosaccharide lipid A + 0.00309647 Menaquinone 8 + 0.010648 phosphatidylethanolamine dioctadecanoyl + 0.010648 Phosphatidylglycerol dioctadecanoyl + 0.00309647 Ubiquinone-8 + 0.0250106 Peptidoglycan polymer (n subunits) + 0.010648 Diisoheptadecanoylphosphatidylethanolamine + 0.010648 Dianteisoheptadecanoylphosphatidylethanolamine + 0.010648 Diisoheptadecanoylphosphatidylglycerol + 0.010648 Dianteisoheptadecanoylphosphatidylglycerol + 0.010648 Stearoylcardiolipin (B. subtilis) + 0.010648 Isoheptadecanoylcardiolipin (B. subtilis) + 0.010648 Anteisoheptadecanoylcardiolipin (B. subtilis) + Protein biosynthesis + DNA replication + RNA transcription => 40 ADP + 39.9969 Phosphate + 0.484616 PPi + 40 H+ + 0.00309647 Dimethylbenzimidazole + 0.00309647 Cobinamide + Biomass + 0.00309647 apo-ACP + 0.0250106 Peptidoglycan polymer (n-1 subunits) | cytosol | - | - | -
Peptidoglycan subunit synthesis | Undecaprenyl-diphospho-N-acetylmuramoyl--N-acetylglucosamine-L-ala-D-glu-meso-2-6-diaminopimeloyl-D-ala-D-ala + Peptidoglycan polymer (n-1 subunits) <=> Bactoprenyl diphosphate + Peptidoglycan polymer (n subunits) | cytosol | - | FN0525 | -
isohexadecanoyl-glycerol-3-phosphate O-acyltransferase | Glycerol-3-phosphate + fa6coa => CoA + 1-isohexadecanoyl-sn-glycerol 3-phosphate | cytosol | 2.3.1.15 | FN0147 and FN0537 | -
14-methyl-pentadecanoyl-ACP:[acyl-carrier-protein] transferase | CoA + 2 H+ + 14-methyl-pentadecanoyl-ACP <=> fa6coa + ACP | cytosol | 2.3.1.0 | FN0149 | -
[Acyl-carrier-protein] acetyltransferase | CoA + Myristoyl-ACP <=> Myristoyl-CoA + ACP | cytosol | - | FN0149 | -
myristoyl-glycerol-3-phosphate O-acyltransferase | Glycerol-3-phosphate + Myristoyl-CoA => CoA + 1-tetradecanoyl-sn-glycerol 3-phosphate | cytosol | 2.3.1.15 | FN0147 and FN0537 | -
myristoyl-1-acylglycerol-3-phosphate O-acyltransferase | H+ + Myristoyl-CoA + 1-tetradecanoyl-sn-glycerol 3-phosphate => CoA + 1,2-ditetradecanoyl-sn-glycerol 3-phosphate | cytosol | 2.3.1.51 | FN1122 | -
stearyl-ACP:[acyl-carrier-protein] transferase | CoA + H+ + Octodecanoyl-ACP <=> strcoa + ACP | cytosol | 2.3.1.3 | FN0149 | -
stearoyl-1-acylglycerol-3-phosphate O-acyltransferase | H+ + strcoa + 1-octadecanoyl-sn-glycerol 3-phosphate => CoA + 1,2-dioctadecanoyl-sn-glycerol 3-phosphate | cytosol | 2.3.1.51 | FN1122 | -
13-methyl-tetra-decanoyl-ACP:[acyl-carrier-protein] transferase | CoA + 2 H+ + 13-methyl-tetra-decanoyl-ACP <=> fa3coa + ACP | cytosol | 2.3.1.0 | FN0149 | -
isopentadecanoyl-glycerol-3-phosphate O-acyltransferase | Glycerol-3-phosphate + fa3coa => CoA + 1-isopentadecanoyl-sn-glycerol 3-phosphate | cytosol | 2.3.1.15 | FN0147 and FN0537 | -
isopentadecanoyl-1-acylglycerol-3-phosphate O-acyltransferase | fa3coa + 1-isopentadecanoyl-sn-glycerol 3-phosphate => CoA + H+ + 1,2-diisopentadecanoyl-sn-glycerol 3-phosphate | cytosol | 2.3.1.51 | FN1122 | -
isopentadecanoyl-phosphatidate cytidylyltransferase | CTP + 1,2-diisopentadecanoyl-sn-glycerol 3-phosphate <=> PPi + H+ + CDP-1,2-diisopentadecanoylglycerol | cytosol | 2.7.7.41 | FN1308 and FN1325 | -
isopentadecanoyl-CDPdiacylglycerol:sn-glycerol-3-phosphate 3-phosphatidyltransferase | Glycerol-3-phosphate + CDP-1,2-diisopentadecanoylglycerol <=> CMP + Diisopentadecanoylphosphatidylglycerophosphate | cytosol | 2.7.8.5 | FN1307 and FN1709 | -
isopentadecanoyl-Phosphatidylglycerophosphate phosphohydrolase | H2O + Diisopentadecanoylphosphatidylglycerophosphate => Phosphate + H+ + Diisopentadecanoylphosphatidylglycerol | cytosol | 3.1.3.27 | FN1930 | -
isopentadecanoyl-CDPdiacylglycerol-serine O-phosphatidyltransferase | L-Serine + CDP-1,2-diisopentadecanoylglycerol => CMP + 2 H+ + Diisopentadecanoylphosphatidylserine | cytosol | 2.7.8.8 | FN0991 | -
isopentadecanoyl-phosphatidylserine decarboxylase | 2 H+ + Diisopentadecanoylphosphatidylserine <=> CO2 + Diisopentadecanoylphosphatidylethanolamine | cytosol | 4.1.1.65 | FN0347 | -
2-methylbutanoyl-CoA:[acyl-carrier-protein] transferase | 2-Methylbutyryl-CoA + ACP <=> CoA + H+ + 2-methylbutyryl-ACP | cytosol | 2.3.1.0 | FN0149 | -
4-methyl-3-oxo-hexanoyl-ACP:malonyl-[acyl-carrier-protein] C-acyltransferase (decarboxylating) | Malonyl-acyl-carrierprotein- + 2-methylbutyryl-ACP => CO2 + ACP + 4-methyl-3-oxo-hexanoyl-ACP | cytosol | 2.3.1.0 | FN0148 and FN0151 | -
2-methylpropionyl-CoA:[acyl-carrier-protein] transferase | Isobutyryl-CoA + ACP <=> CoA + H+ + isobutyryl-ACP | cytosol | 2.3.1.0 | FN0149 | -
2-methylpropionyl-ACP:malonyl-[acyl-carrier-protein] C-acyltransferase (decarboxylating) | Malonyl-acyl-carrierprotein- + isobutyryl-ACP => CO2 + ACP + 4-methyl-3-oxo-pentanoyl-ACP | cytosol | 2.3.1.0 | FN0148 and FN0151 | -
14-methyl-hexa-decanoyl-ACP:[acyl-carrier-protein] transferase | CoA + 2 H+ + 14-methyl-hexa-decanoyl-ACP <=> fa12coa + ACP | cytosol | 2.3.1.0 | FN0149 | -
anteisoheptadecanoyl-1-acylglycerol-3-phosphate O-acyltransferase | fa12coa + 1-anteisoheptadecanoyl-sn-glycerol 3-phosphate => CoA + H+ + 1,2-dianteisoheptadecanoyl-sn-glycerol 3-phosphate | cytosol | 2.3.1.51 | FN1122 | -
anteisoheptadecanoyl-phosphatidate cytidylyltransferase | CTP + 1,2-dianteisoheptadecanoyl-sn-glycerol 3-phosphate <=> PPi + H+ + CDP-1,2-dianteisoheptadecanoylglycerol | cytosol | 2.7.7.41 | FN1308 and FN1325 | -
anteisoheptadecanoyl-CDPdiacylglycerol-serine O-phosphatidyltransferase | L-Serine + CDP-1,2-dianteisoheptadecanoylglycerol => CMP + 2 H+ + Dianteisoheptadecanoylphosphatidylserine | cytosol | 2.7.8.8 | FN0991 | -
anteisoheptadecanoyl-phosphatidylserine decarboxylase | 2 H+ + Dianteisoheptadecanoylphosphatidylserine <=> CO2 + Dianteisoheptadecanoylphosphatidylethanolamine | cytosol | 4.1.1.65 | FN0347 | -
anteisoheptadecanoyl-CDPdiacylglycerol:sn-glycerol-3-phosphate 3-phosphatidyltransferase | Glycerol-3-phosphate + CDP-1,2-dianteisoheptadecanoylglycerol <=> CMP + Dianteisoheptadecanoylphosphatidylglycerophosphate | cytosol | 2.7.8.5 | FN1307 and FN1709 | -
anteisoheptadecanoyl-Phosphatidylglycerophosphate phosphohydrolase | H2O + Dianteisoheptadecanoylphosphatidylglycerophosphate => Phosphate + H+ + Dianteisoheptadecanoylphosphatidylglycerol | cytosol | 3.1.3.27 | FN1930 | -
anteisoheptadecanoyl-glycerol-3-phosphate O-acyltransferase | Glycerol-3-phosphate + fa12coa => CoA + 1-anteisoheptadecanoyl-sn-glycerol 3-phosphate | cytosol | 2.3.1.15 | FN0147 and FN0537 | -
12-methyl-tetra-decanoyl-ACP:[acyl-carrier-protein] transferase | CoA + 2 H+ + 12-methyl-tetra-decanoyl-ACP <=> fa4coa + ACP | cytosol | 2.3.1.0 | FN0149 | -
anteisopentadecanoyl-glycerol-3-phosphate O-acyltransferase | Glycerol-3-phosphate + fa4coa => CoA + 1-anteisopentadecanoyl-sn-glycerol 3-phosphate | cytosol | 2.3.1.15 | FN0147 and FN0537 | -
anteisopentadecanoyl-1-acylglycerol-3-phosphate O-acyltransferase | fa4coa + 1-anteisopentadecanoyl-sn-glycerol 3-phosphate => CoA + H+ + 1,2-dianteisopentadecanoyl-sn-glycerol 3-phosphate | cytosol | 2.3.1.51 | FN1122 | -
anteisopentadecanoyl-phosphatidate cytidylyltransferase | CTP + 1,2-dianteisopentadecanoyl-sn-glycerol 3-phosphate <=> PPi + H+ + CDP-1,2-dianteisopentadecanoylglycerol | cytosol | 2.7.7.41 | FN1308 and FN1325 | -
anteisopentadecanoyl-CDPdiacylglycerol-serine O-phosphatidyltransferase | L-Serine + CDP-1,2-dianteisopentadecanoylglycerol => CMP + 2 H+ + Dianteisopentadecanoylphosphatidylserine | cytosol | 2.7.8.8 | FN0991 | -
anteisopentadecanoyl-phosphatidylserine decarboxylase | 2 H+ + Dianteisopentadecanoylphosphatidylserine <=> CO2 + Dianteisopentadecanoylphosphatidylethanolamine | cytosol | 4.1.1.65 | FN0347 | -
anteisopentadecanoyl-CDPdiacylglycerol:sn-glycerol-3-phosphate 3-phosphatidyltransferase | Glycerol-3-phosphate + CDP-1,2-dianteisopentadecanoylglycerol <=> CMP + Dianteisopentadecanoylphosphatidylglycerophosphate | cytosol | 2.7.8.5 | FN1307 and FN1709 | -
anteisopentadecanoyl-Phosphatidylglycerophosphate phosphohydrolase | H2O + Dianteisopentadecanoylphosphatidylglycerophosphate => Phosphate + H+ + Dianteisopentadecanoylphosphatidylglycerol | cytosol | 3.1.3.27 | FN1930 | -
12-methyl-tridecanoyl-ACP:[acyl-carrier-protein] transferase | CoA + 2 H+ + 12-methyl-tridecanoyl-ACP <=> fa1coa + ACP | cytosol | 2.3.1.0 | FN0149 | -
isotetradecanoyl-1-acylglycerol-3-phosphate O-acyltransferase | fa1coa + 1-isotetradecanoyl-sn-glycerol 3-phosphate => CoA + H+ + 1,2-diisotetradecanoyl-sn-glycerol 3-phosphate | cytosol | 2.3.1.51 | FN1122 | -
isotetradecanoyl-phosphatidate cytidylyltransferase | CTP + 1,2-diisotetradecanoyl-sn-glycerol 3-phosphate <=> PPi + H+ + CDP-1,2-diisotetradecanoylglycerol | cytosol | 2.7.7.41 | FN1308 and FN1325 | -
isotetradecanoyl-CDPdiacylglycerol-serine O-phosphatidyltransferase | L-Serine + CDP-1,2-diisotetradecanoylglycerol => CMP + 2 H+ + Diisotetradecanoylphosphatidylserine | cytosol | 2.7.8.8 | FN0991 | -
isotetradecanoyl-phosphatidylserine decarboxylase | 2 H+ + Diisotetradecanoylphosphatidylserine <=> CO2 + Diisotetradecanoylphosphatidylethanolamine | cytosol | 4.1.1.65 | FN0347 | -
isotetradecanoyl-CDPdiacylglycerol:sn-glycerol-3-phosphate 3-phosphatidyltransferase | Glycerol-3-phosphate + CDP-1,2-diisotetradecanoylglycerol <=> CMP + Diisotetradecanoylphosphatidylglycerophosphate | cytosol | 2.7.8.5 | FN1307 and FN1709 | -
isotetradecanoyl-Phosphatidylglycerophosphate phosphohydrolase | H2O + Diisotetradecanoylphosphatidylglycerophosphate => Phosphate + H+ + Diisotetradecanoylphosphatidylglycerol | cytosol | 3.1.3.27 | FN1930 | -
isotetradecanoyl-glycerol-3-phosphate O-acyltransferase | Glycerol-3-phosphate + fa1coa => CoA + 1-isotetradecanoyl-sn-glycerol 3-phosphate | cytosol | 2.3.1.15 | FN0147 and FN0537 | -
15-methyl-hexa-decanoyl-ACP:[acyl-carrier-protein] transferase | CoA + 2 H+ + 15-methyl-hexa-decanoyl-ACP <=> fa11coa + ACP | cytosol | 2.3.1.0 | FN0149 | -
isoheptadecanoyl-glycerol-3-phosphate O-acyltransferase | Glycerol-3-phosphate + fa11coa => CoA + 1-isoheptadecanoyl-sn-glycerol 3-phosphate | cytosol | 2.3.1.15 | FN0147 and FN0537 | -
isoheptadecanoyl-1-acylglycerol-3-phosphate O-acyltransferase | fa11coa + 1-isoheptadecanoyl-sn-glycerol 3-phosphate => CoA + H+ + 1,2-diisoheptadecanoyl-sn-glycerol 3-phosphate | cytosol | 2.3.1.51 | FN1122 | -
isoheptadecanoyl-phosphatidate cytidylyltransferase | CTP + 1,2-diisoheptadecanoyl-sn-glycerol 3-phosphate <=> PPi + H+ + CDP-1,2-diisoheptadecanoylglycerol | cytosol | 2.7.7.41 | FN1308 and FN1325 | -
isoheptadecanoyl-CDPdiacylglycerol-serine O-phosphatidyltransferase | L-Serine + CDP-1,2-diisoheptadecanoylglycerol => CMP + 2 H+ + Diisoheptadecanoylphosphatidylserine | cytosol | 2.7.8.8 | FN0991 | -
isoheptadecanoyl-phosphatidylserine decarboxylase | 2 H+ + Diisoheptadecanoylphosphatidylserine <=> CO2 + Diisoheptadecanoylphosphatidylethanolamine | cytosol | 4.1.1.65 | FN0347 | -
isoheptadecanoyl-CDPdiacylglycerol:sn-glycerol-3-phosphate 3-phosphatidyltransferase | Glycerol-3-phosphate + CDP-1,2-diisoheptadecanoylglycerol <=> CMP + Diisoheptadecanoylphosphatidylglycerophosphate | cytosol | 2.7.8.5 | FN1307 and FN1709 | -
isoheptadecanoyl-Phosphatidylglycerophosphate phosphohydrolase | H2O + Diisoheptadecanoylphosphatidylglycerophosphate => Phosphate + H+ + Diisoheptadecanoylphosphatidylglycerol | cytosol | 3.1.3.27 | FN1930 | -
3-methylbutanoyl-CoA:[acyl-carrier-protein] transferase | Isovaleryl-CoA + ACP <=> CoA + H+ + isovaleryl-ACP | cytosol | 2.3.1.0 | FN0149 | -
3-methylbutanoyl-ACP:malonyl-[acyl-carrier-protein] C-acyltransferase (decarboxylating) | Malonyl-acyl-carrierprotein- + isovaleryl-ACP => CO2 + ACP + 5-methyl-3-oxo-hexanoyl-ACP | cytosol | 2.3.1.0 | FN0148 and FN0151 | -
5-methyl-3-oxo-hexanoyl-ACP:NADP+ oxidoreductase | NADPH + H+ + 5-methyl-3-oxo-hexanoyl-ACP <=> NADP + 5-methyl-3-hydroxy-hexanoyl-ACP | cytosol | 1.1.1.0 | FN0216 and FN0899 and FN0494 | -
5-methyl-3-hydroxy-hexanoyl-ACP hydro-lyase | 5-methyl-3-hydroxy-hexanoyl-ACP => H2O + 5-methyl-trans-hex-2-enoyl-ACP | cytosol | 4.2.1.0 | - | -
5-methyl-trans-hex-2-enoyl-ACP:NAD+ oxidoreductase (A-specific) | NADH + H+ + 5-methyl-trans-hex-2-enoyl-ACP => NAD + 5-methyl-hexanoyl-ACP | cytosol | 1.3.1.0 | - | -
5-methyl-hexanoyl-ACP:malonyl-[acyl-carrier-protein] C-acyltransferase (decarboxylating) | Malonyl-acyl-carrierprotein- + 5-methyl-hexanoyl-ACP => CO2 + ACP + 7-methyl-3-oxo-octanoyl-ACP | cytosol | 2.3.1.0 | FN0148 and FN0151 | -
7-methyl-3-oxo-octanoyl-ACP:NADP+ oxidoreductase | NADPH + H+ + 7-methyl-3-oxo-octanoyl-ACP <=> NADP + 7-methyl-3-hydroxy-octanoyl-ACP | cytosol | 1.1.1.0 | FN0216 and FN0899 and FN0494 | -
7-methyl-3-hydroxy-octanoyl-ACP hydro-lyase | 7-methyl-3-hydroxy-octanoyl-ACP => H2O + 7-methyl-trans-oct-2-enoyl-ACP | cytosol | 4.2.1.0 | - | -
7-methyl-trans-oct-2-enoyl-ACP:NAD+ oxidoreductase (A-specific) | NADH + H+ + 7-methyl-trans-oct-2-enoyl-ACP => NAD + 7-methyl-octanoyl-ACP | cytosol | 1.3.1.0 | - | -
7-methyl-octanoyl-ACP:malonyl-[acyl-carrier-protein] C-acyltransferase (decarboxylating) | Malonyl-acyl-carrierprotein- + 7-methyl-octanoyl-ACP => CO2 + ACP + 9-methyl-3-oxo-decanoyl-ACP | cytosol | 2.3.1.0 | FN0148 and FN0151 | -
9-methyl-3-oxo-decanoyl-ACP:NADP+ oxidoreductase | NADPH + H+ + 9-methyl-3-oxo-decanoyl-ACP <=> NADP + 9-methyl-3-hydroxy-decanoyl-ACP | cytosol | 1.1.1.0 | FN0494 and FN0216 and FN0899 | -
9-methyl-3-hydroxy-decanoyl-ACP hydro-lyase | 9-methyl-3-hydroxy-decanoyl-ACP => H2O + 9-methyl-trans-dec-2-enoyl-ACP | cytosol | 4.2.1.0 | - | -
9-methyl-trans-dec-2-enoyl-ACP:NAD+ oxidoreductase (A-specific) | NADH + H+ + 9-methyl-trans-dec-2-enoyl-ACP => NAD + 9-methyl-decanoyl-ACP | cytosol | 1.3.1.0 | - | -
9-methyl-decanoyl-ACP:malonyl-[acyl-carrier-protein] C-acyltransferase (decarboxylating) | Malonyl-acyl-carrierprotein- + 9-methyl-decanoyl-ACP => CO2 + ACP + 11-methyl-3-oxo-dodecanoyl-ACP | cytosol | 2.3.1.0 | FN0148 and FN0151 | -
11-methyl-3-oxo-dodecanoyl-ACP:NADP+ oxidoreductase | NADPH + H+ + 11-methyl-3-oxo-dodecanoyl-ACP <=> NADP + 11-methyl-3-hydroxy-dodecanoyl-ACP | cytosol | 1.1.1.0 | FN0216 and FN0899 and FN0494 | -
11-methyl-3-hydroxy-dodecanoyl-ACP hydro-lyase | 11-methyl-3-hydroxy-dodecanoyl-ACP => H2O + 11-methyl-trans-dodec-2-enoyl-ACP | cytosol | 4.2.1.0 | - | -
11-methyl-trans-dodec-2-enoyl-ACP:NAD+ oxidoreductase (A-specific) | NADH + H+ + 11-methyl-trans-dodec-2-enoyl-ACP => NAD + 11-methyl-dodecanoyl-ACP | cytosol | 1.3.1.0 | - | -
11-methyl-dodecanoyl-ACP:malonyl-[acyl-carrier-protein] C-acyltransferase (decarboxylating) | Malonyl-acyl-carrierprotein- + 11-methyl-dodecanoyl-ACP => CO2 + ACP + 13-methyl-3-oxo-tetra-decanoyl-ACP | cytosol | 2.3.1.0 | FN0148 and FN0151 | -
13-methyl-3-oxo-tetra-decanoyl-ACP:NADP+ oxidoreductase | NADPH + H+ + 13-methyl-3-oxo-tetra-decanoyl-ACP <=> NADP + 13-methyl-3-hydroxy-tetra-decanoyl-ACP | cytosol | 1.1.1.0 | FN0494 and FN0216 and FN0899 | -
13-methyl-3-hydroxy-tetra-decanoyl-ACP hydro-lyase | 13-methyl-3-hydroxy-tetra-decanoyl-ACP => H2O + 13-methyl-trans-tetra-dec-2-enoyl-ACP | cytosol | 4.2.1.0 | - | -
13-methyl-trans-tetra-dec-2-enoyl-ACP:NAD+ oxidoreductase (A-specific) | NADH + H+ + 13-methyl-trans-tetra-dec-2-enoyl-ACP => NAD + 13-methyl-tetra-decanoyl-ACP | cytosol | 1.3.1.0 | - | -
13-methyl-tetra-decanoyl-ACP:malonyl-[acyl-carrier-protein] C-acyltransferase (decarboxylating) | Malonyl-acyl-carrierprotein- + 13-methyl-tetra-decanoyl-ACP => CO2 + ACP + 15-methyl-3-oxo-hexa-decanoyl-ACP | cytosol | 2.3.1.0 | FN0148 and FN0151 | -
15-methyl-3-oxo-hexa-decanoyl-ACP:NADP+ oxidoreductase | NADPH + H+ + 15-methyl-3-oxo-hexa-decanoyl-ACP <=> NADP + 15-methyl-3-hydroxy-hexa-decanoyl-ACP | cytosol | 1.1.1.0 | FN0216 and FN0899 and FN0494 | -
15-methyl-3-hydroxy-hexa-decanoyl-ACP hydro-lyase | 15-methyl-3-hydroxy-hexa-decanoyl-ACP => H2O + 15-methyl-trans-hexa-dec-2-enoyl-ACP | cytosol | 4.2.1.0 | - | -
15-methyl-trans-hexa-dec-2-enoyl-ACP:NAD+ oxidoreductase (A-specific) | NADH + H+ + 15-methyl-trans-hexa-dec-2-enoyl-ACP => NAD + 15-methyl-hexa-decanoyl-ACP | cytosol | 1.3.1.0 | - | -
4-methyl-3-oxo-pentanoyl-ACP:NADP+ oxidoreductase | NADPH + H+ + 4-methyl-3-oxo-pentanoyl-ACP <=> NADP + 4-methyl-3-hydroxy-pentanoyl-ACP | cytosol | 1.1.1.0 | FN0216 and FN0899 and FN0494 | -
4-methyl-3-oxo-hexanoyl-ACP:NADP+ oxidoreductase | NADPH + H+ + 4-methyl-3-oxo-hexanoyl-ACP <=> NADP + 4-methyl-3-hydroxy-hexanoyl-ACP | cytosol | 1.1.1.0 | FN0216 and FN0899 and FN0494 | -
4-methyl-3-hydroxy-hexanoyl-ACP hydro-lyase | 4-methyl-3-hydroxy-hexanoyl-ACP => H2O + 4-methyl-trans-hex-2-enoyl-ACP | cytosol | 4.2.1.0 | - | -
4-methyl-trans-hex-2-enoyl-ACP:NAD+ oxidoreductase (A-specific) | NADH + H+ + 4-methyl-trans-hex-2-enoyl-ACP => NAD + 4-methyl-hexanoyl-ACP | cytosol | 1.3.1.0 | - | -
4-methyl-hexanoyl-ACP:malonyl-[acyl-carrier-protein] C-acyltransferase (decarboxylating) | Malonyl-acyl-carrierprotein- + 4-methyl-hexanoyl-ACP => CO2 + ACP + 6-methyl-3-oxo-octanoyl-ACP | cytosol | 2.3.1.0 | FN0148 and FN0151 | -
6-methyl-3-oxo-octanoyl-ACP:NADP+ oxidoreductase | NADPH + H+ + 6-methyl-3-oxo-octanoyl-ACP <=> NADP + 6-methyl-3-hydroxy-octanoyl-ACP | cytosol | 1.1.1.0 | FN0494 and FN0216 and FN0899 | -
6-methyl-3-hydroxy-octanoyl-ACP hydro-lyase | 6-methyl-3-hydroxy-octanoyl-ACP => H2O + 6-methyl-trans-oct-2-enoyl-ACP | cytosol | 4.2.1.0 | - | -
6-methyl-trans-oct-2-enoyl-ACP:NAD+ oxidoreductase (A-specific) | NADH + H+ + 6-methyl-trans-oct-2-enoyl-ACP => NAD + 6-methyl-octanoyl-ACP | cytosol | 1.3.1.0 | - | -
6-methyl-octanoyl-ACP:malonyl-[acyl-carrier-protein] C-acyltransferase (decarboxylating) | Malonyl-acyl-carrierprotein- + 6-methyl-octanoyl-ACP => CO2 + ACP + 8-methyl-3-oxo-decanoyl-ACP | cytosol | 2.3.1.0 | FN0148 and FN0151 | -
8-methyl-3-oxo-decanoyl-ACP:NADP+ oxidoreductase | NADPH + H+ + 8-methyl-3-oxo-decanoyl-ACP <=> NADP + 8-methyl-3-hydroxy-decanoyl-ACP | cytosol | 1.1.1.0 | FN0216 and FN0899 and FN0494 | -
8-methyl-3-hydroxy-decanoyl-ACP hydro-lyase | 8-methyl-3-hydroxy-decanoyl-ACP => H2O + 8-methyl-trans-dec-2-enoyl-ACP | cytosol | 4.2.1.0 | - | -
8-methyl-trans-dec-2-enoyl-ACP:NAD+ oxidoreductase (A-specific) | NADH + H+ + 8-methyl-trans-dec-2-enoyl-ACP => NAD + 8-methyl-decanoyl-ACP | cytosol | 1.3.1.0 | - | -
8-methyl-decanoyl-ACP:malonyl-[acyl-carrier-protein] C-acyltransferase (decarboxylating) | Malonyl-acyl-carrierprotein- + 8-methyl-decanoyl-ACP => CO2 + ACP + 10-methyl-3-oxo-dodecanoyl-ACP | cytosol | 2.3.1.0 | FN0148 and FN0151 | -
10-methyl-3-oxo-dodecanoyl-ACP:NADP+ oxidoreductase | NADPH + H+ + 10-methyl-3-oxo-dodecanoyl-ACP <=> NADP + 10-methyl-3-hydroxy-dodecanoyl-ACP | cytosol | 1.1.1.0 | FN0216 and FN0899 and FN0494 | -
10-methyl-3-hydroxy-dodecanoyl-ACP hydro-lyase | 10-methyl-3-hydroxy-dodecanoyl-ACP => H2O + 10-methyl-trans-dodec-2-enoyl-ACP | cytosol | 4.2.1.0 | - | -
10-methyl-trans-dodec-2-enoyl-ACP:NAD+ oxidoreductase (A-specific) | NADH + H+ + 10-methyl-trans-dodec-2-enoyl-ACP => NAD + 10-methyl-dodecanoyl-ACP | cytosol | 1.3.1.0 | - | -
10-methyl-dodecanoyl-ACP:malonyl-[acyl-carrier-protein] C-acyltransferase (decarboxylating) | Malonyl-acyl-carrierprotein- + 10-methyl-dodecanoyl-ACP => CO2 + ACP + 12-methyl-3-oxo-tetra-decanoyl-ACP | cytosol | 2.3.1.0 | FN0148 and FN0151 | -
12-methyl-3-oxo-tetra-decanoyl-ACP:NADP+ oxidoreductase | NADPH + H+ + 12-methyl-3-oxo-tetra-decanoyl-ACP <=> NADP + 12-methyl-3-hydroxy-tetra-decanoyl-ACP | cytosol | 1.1.1.0 | FN0216 and FN0899 and FN0494 | -
12-methyl-3-hydroxy-tetra-decanoyl-ACP hydro-lyase | 12-methyl-3-hydroxy-tetra-decanoyl-ACP => H2O + 12-methyl-trans-tetra-dec-2-enoyl-ACP | cytosol | 4.2.1.0 | - | -
12-methyl-trans-tetra-dec-2-enoyl-ACP:NAD+ oxidoreductase (A-specific) | NADH + H+ + 12-methyl-trans-tetra-dec-2-enoyl-ACP => NAD + 12-methyl-tetra-decanoyl-ACP | cytosol | 1.3.1.0 | - | -
12-methyl-tetra-decanoyl-ACP:malonyl-[acyl-carrier-protein] C-acyltransferase (decarboxylating) | Malonyl-acyl-carrierprotein- + 12-methyl-tetra-decanoyl-ACP => CO2 + ACP + 14-methyl-3-oxo-hexa-decanoyl-ACP | cytosol | 2.3.1.0 | FN0148 and FN0151 | -
14-methyl-3-oxo-hexa-decanoyl-ACP:NADP+ oxidoreductase | NADPH + H+ + 14-methyl-3-oxo-hexa-decanoyl-ACP <=> NADP + 14-methyl-3-hydroxy-hexa-decanoyl-ACP | cytosol | 1.1.1.0 | FN0216 and FN0899 and FN0494 | -
14-methyl-3-hydroxy-hexa-decanoyl-ACP hydro-lyase | 14-methyl-3-hydroxy-hexa-decanoyl-ACP => H2O + 14-methyl-trans-hexa-dec-2-enoyl-ACP | cytosol | 4.2.1.0 | - | -
14-methyl-trans-hexa-dec-2-enoyl-ACP:NAD+ oxidoreductase (A-specific) | NADH + H+ + 14-methyl-trans-hexa-dec-2-enoyl-ACP => NAD + 14-methyl-hexa-decanoyl-ACP | cytosol | 1.3.1.0 | - | -
DNA replication | => DNA replication | cytosol | - | FN0617 and FN1717 and FN1129 and FN0001 and FN0708 and FN0536 and FN1830 and FN1156 and FN0592 and FN0524 and FN1319 and FN1383 and FN2125 and FN1576 and FN1069 and FN1304 and FN0757 and FN2126 | -
aminopeptidase | H2O + gly-asp-L <=> Glycine + L-Aspartate | cytosol | 3.4.13.18 | FN1297 or FN1906 or (FN1804 and FN1408 and FN1277) | -
Gly-Phe aminopeptidase | H2O + Gly-Phe <=> Glycine + L-Phenylalanine | cytosol | 3.4.11.2 | FN1297 or FN1906 or (FN1804 and FN1408 and FN1277) | -
aminopeptidase | H2O + L-alanylglycine <=> Glycine + L-Alanine | cytosol | 3.4.13.18 | FN1297 or FN1906 or (FN1804 and FN1408 and FN1277) | -
Gly-Try aminopeptidase | H2O + Gly-Tyr <=> Glycine + L-Tyrosine | cytosol | 3.4.11.2 | FN1297 or FN1906 or (FN1804 and FN1408 and FN1277) | -
aminopeptidase | H2O + Gly-Gln <=> Glycine + L-Glutamine | cytosol | 3.4.13.18 | FN1297 or FN1906 or (FN1804 and FN1408 and FN1277) | -
Gly-Cys aminopeptidase | H2O + Gly-Cys <=> Glycine + L-Cysteine | cytosol | 3.4.11.2 | FN1297 or FN1906 or (FN1804 and FN1408 and FN1277) | -
methionyl aminopeptidase | H2O + gly-glu-L <=> L-Glutamate + Glycine | cytosol | - | FN1297 or FN1906 or (FN1804 and FN1408 and FN1277) | -
10-Formyltetrahydrofolate:L-glutamate ligase (ADP-forming) | ATP + L-Glutamate + 10-Formyltetrahydrofolate => ADP + Phosphate + H+ + 10-Formyl-THF-L-glutamate | cytosol | 6.3.2.12, 6.3.2.17 | FN1014 | -
methionyl aminopeptidase | H2O + ala-L-glu-L <=> L-Glutamate + L-Alanine | cytosol | - | FN1297 or FN1906 or (FN1804 and FN1408 and FN1277) | -
4-Hydroxy-L-glutamate:2-oxoglutarate aminotransferase | 2-Oxoglutarate + 4-Hydroxy-L-glutamate <=> L-Glutamate + 4-Hydroxy-2-oxoglutarate | cytosol | 2.6.1.23 | FN0605 and FN1152 and FN1416 and FN1418 and FN0334 | -
gamma-glutamyltranspeptidase family protein | L-Glutamate + H+ + L-3-Cyanoalanine => H2O + CO2 + gamma-Glutamyl-3-aminopropiononitrile | cytosol | 2.3.2.2 | FN0876 | -
methionyl aminopeptidase | H2O + ala-L-Thr-L <=> L-Alanine + L-Threonine | cytosol | - | FN1297 or FN1906 or (FN1804 and FN1408 and FN1277) | -
aminopeptidase | H2O + Ala-Gln <=> L-Alanine + L-Glutamine | cytosol | 3.4.13.18 | FN1297 or FN1906 or (FN1804 and FN1408 and FN1277) | -
aminopeptidase | H2O + ala-L-asp-L <=> L-Alanine + L-Aspartate | cytosol | 3.4.13.18 | FN1297 or FN1906 or (FN1804 and FN1408 and FN1277) | -
aminopeptidase | H2O + Ala-His <=> L-Alanine + L-Histidine | cytosol | 3.4.13.18 | FN1297 or FN1906 or (FN1804 and FN1408 and FN1277) | -
methionyl aminopeptidase | H2O + H+ + met-L-ala-L <=> L-Alanine + L-Methionine | cytosol | - | FN1297 or FN1906 or (FN1804 and FN1408 and FN1277) | -
aminopeptidase | H2O + Gly-Met <=> Glycine + L-Methionine | cytosol | 3.4.13.18 | FN1297 or FN1906 or (FN1804 and FN1408 and FN1277) | -
Gly-Leu aminopeptidase | H2O + Gly-Leu <=> Glycine + L-Leucine | cytosol | 3.4.11.2 | FN1297 or FN1906 or (FN1804 and FN1408 and FN1277) | -
methionyl aminopeptidase | H2O + gly-asn-L <=> Glycine + L-Asparagine | cytosol | - | FN1297 or FN1906 or (FN1804 and FN1408 and FN1277) | -
4-methyl-pentanoyl-ACP:malonyl-[acyl-carrier-protein] C-acyltransferase (decarboxylating) | Malonyl-acyl-carrierprotein- + 4-methyl-pentanoyl-ACP => CO2 + ACP + 6-methyl-3-oxo-heptanoyl-ACP | cytosol | 2.3.1.0 | FN0148 and FN0151 | -
6-methyl-3-oxo-heptanoyl-ACP:NADP+ oxidoreductase | NADPH + H+ + 6-methyl-3-oxo-heptanoyl-ACP <=> NADP + 6-methyl-3-hydroxy-heptanoyl-ACP | cytosol | 1.1.1.0 | FN0216 and FN0899 and FN0494 | -
NAD kinase (dTTP) | NAD + TTP <=> NADP + H+ + dTDP | cytosol | 2.7.1.23 | FN0267 | -
methionyl aminopeptidase | H2O + gly-pro-L => Glycine + L-Proline | cytosol | - | FN1297 or FN1906 or (FN1804 and FN1408 and FN1277) | -
(S)-2-methylbutanoyl-CoA:oxygen 2,3-oxidoreductase | O2 + 2 2-Methylbutyryl-CoA <=> 2 H2O + 2 Tiglyl-CoA | cytosol | 1.3.99.2 | FN0783 and FN1535 and FN1424 | -
FACOAL150(anteiso) | ATP + CoA + fa4 => PPi + AMP + fa4coa | cytosol | 6.2.1.3 | FN0867 | -
6-methyl-heptanoyl-ACP:malonyl-[acyl-carrier-protein] C-acyltransferase (decarboxylating) | Malonyl-acyl-carrierprotein- + 6-methyl-heptanoyl-ACP => CO2 + ACP + 8-methyl-3-oxo-nonanoyl-ACP | cytosol | 2.3.1.0 | FN0148 and FN0151 | -
8-methyl-3-oxo-nonanoyl-ACP:NADP+ oxidoreductase | NADPH + H+ + 8-methyl-3-oxo-nonanoyl-ACP <=> NADP + 8-methyl-3-hydroxy-nonanoyl-ACP | cytosol | 1.1.1.0 | FN0494 and FN0216 and FN0899 | -
pyruvate ferredoxin oxidoreductase | CO2 + Acetyl-CoA + H+ + Reducedferredoxin <=> CoA + Pyruvate + Oxidizedferredoxin | cytosol | 1.2.7.1 | FN1170 and FN1748 and FN1749 and FN1421 | -
NCAIR synthetase and NCAIR mutase | ATP + H2CO3 + AIR => ADP + Phosphate + H+ + 5'-Phosphoribosyl-4-carboxy-5-aminoimidazole | cytosol | - | FN0989 | -
4-amino-5-hydroxymethyl-2-methylpyrimidine synthetase | H2O + AIR <=> 0.5 O2 + Phosphate + H+ + Glycolaldehyde + Toxopyrimidine | cytosol | - | FN1757 | -
Acetyl-CoA:carbon-dioxide ligase (ADP-forming) | Acetyl-CoA + Carboxybiotin-carboxyl-carrier protein => Malonyl-CoA + Holo-[carboxylase] | cytosol | 6.4.1.2 | FN0409 and FN0408 and FN0204 | -
guanylate kinase (GMP:dATP) | H+ + dATP + GMP <=> GDP + dADP | cytosol | - | FN2033 | -
RNA transcription | => RNA transcription | cytosol | - | FN2022 and FN2035 and FN0243 and FN0002 and FN2036 and FN0152 and FN0283 and FN1283 and FN1318 | -
aminopeptidase | H2O + Ala-Leu => L-Alanine + L-Leucine | cytosol | 3.4.13.18 | FN1297 or FN1906 or (FN1804 and FN1408 and FN1277) | -
FACOAL170(anteiso) | ATP + CoA + fa12 => PPi + AMP + fa12coa | cytosol | 6.2.1.3 | FN0867 | -
Protein biosynthesis | => Protein biosynthesis | cytosol | - | FN1284 and FN0482 and FN0697 and FN1364 and FN0069 and FN1629 and FN1627 and FN2122 and FN2038 and FN1633 and FN1282 and FN1640 and FN2011 and FN2039 and FN1979 and FN0067 and FN1285 and FN0070 and FN1638 and FN0299 and FN1636 and FN1632 and FN1643 and FN0329 and FN0405 and FN1620 and FN1637 and FN1558 and FN1625 and FN1557 and FN0754 and FN1639 and FN2044 and FN1437 and FN0611 and FN1879 and FN1268 and FN0753 and FN0054 and FN1579 and FN0326 and FN0330 and FN1656 and FN1642 and FN0755 and FN1657 and FN1340 and FN1644 and FN0466 and FN1117 and FN1517 and FN1631 and FN1392 and FN1628 and FN0110 and FN1630 and FN0040 and FN1489 and FN1119 and FN0506 and FN0430 and FN2037 and FN0325 and FN1828 and FN1626 and FN1634 and FN2123 and FN1635 and FN1645 and FN0298 and FN1641 and FN1286 and FN1977 and FN1646 | -
12-methyl-tridecanoyl-ACP:malonyl-[acyl-carrier-protein] C-acyltransferase (decarboxylating) | Malonyl-acyl-carrierprotein- + 12-methyl-tridecanoyl-ACP => CO2 + ACP + 14-methyl-3-oxo-pentadecanoyl-ACP | cytosol | 2.3.1.0 | FN0148 and FN0151 | -
14-methyl-3-oxo-pentadecanoyl-ACP:NADP+ oxidoreductase | NADPH + H+ + 14-methyl-3-oxo-pentadecanoyl-ACP <=> NADP + 14-methyl-3-hydroxy-pentadecanoyl-ACP | cytosol | 1.1.1.0 | FN0216 and FN0899 and FN0494 | -
citrate oxaloacetate-lyase (forming acetate from the pro-S carboxymethyl group of citrate) | Citrate <=> Acetate + Oxaloacetate | cytosol | 4.1.3.6 | FN1379 or FN1380 or FN1378 | -
3-Oxooctodecanoyl-ACP:malonyl-[acyl-carrier-protein] C-acyltransferase (decarboxylating) | hexadecanoyl-acp + Malonyl-acyl-carrierprotein- => CO2 + ACP + 3-Oxooctodecanoyl-ACP | cytosol | 2.3.1.0 | FN0148 and FN0151 | -
3-Hydroxyoctodecanoyl-ACP:NADP+ oxidoreductase | NADPH + H+ + 3-Oxooctodecanoyl-ACP <=> NADP + 3-Hydroxyoctodecanoyl-ACP | cytosol | 1.1.1.0 | FN0494 and FN0216 and FN0899 | -
rxn04132 | H2O + 5-Hydroxyisourate => CO2 + H+ + (R)-Allantoin | cytosol | - | - | -
D-mannose-6-phosphate aldose-ketose-isomerase | D-mannose-6-phosphate <=> D-fructose-6-phosphate | cytosol | 5.3.1.8 | FN0550 | -
D-glucose-6-phosphate aldose-ketose-isomerase | D-glucose-6-phosphate <=> D-fructose-6-phosphate | cytosol | 5.3.1.9 | FN2054 | -
FACOAL140(ISO) | ATP + CoA + fa1 => PPi + AMP + fa1coa | cytosol | 6.2.1.3 | FN0867 | -
glycerol-3-phosphate: acyl-coa acyltransferase (16:0) | H+ + Glycerol-3-phosphate + Palmitoyl-CoA => CoA + 1-hexadecanoyl-sn-glycerol 3-phosphate | cytosol | 2.3.1.15 | FN0147 and FN0537 | -
palmitoyl-1-acylglycerol-3-phosphate O-acyltransferase | Palmitoyl-CoA + 1-hexadecanoyl-sn-glycerol 3-phosphate => CoA + 1,2-dihexadecanoyl-sn-glycerol 3-phosphate | cytosol | 2.3.1.51 | FN1122 | -
FACOAL170(ISO) | ATP + CoA + fa11 => PPi + AMP + fa11coa | cytosol | 6.2.1.3 | FN0867 | -
FACOAL150(ISO) | ATP + CoA + fa3 => PPi + AMP + fa3coa | cytosol | 6.2.1.3 | FN0867 | -
Dihydrolipoamide:NAD+ oxidoreductase | NAD + Dihydrolipoamide <=> NADH + H+ + Lipoamide | cytosol | 1.8.1.4 | FN0820 | -
1,4-alpha-glucan-branching enzyme | Phosphate + Glycogen <=> Glucose-1-phosphate + glycogen(n-1) | cytosol | - | FN0857 | -
rxn04133 | H2O + 5-Hydroxyisourate => CO2 + H+ + Allantoin | cytosol | - | - | -
8-methyl-nonanoyl-ACP:malonyl-[acyl-carrier-protein] C-acyltransferase (decarboxylating) | Malonyl-acyl-carrierprotein- + 8-methyl-nonanoyl-ACP => CO2 + ACP + 10-methyl-3-oxo-undecanoyl-ACP | cytosol | 2.3.1.0 | FN0148 and FN0151 | -
10-methyl-3-oxo-undecanoyl-ACP:NADP+ oxidoreductase | NADPH + H+ + 10-methyl-3-oxo-undecanoyl-ACP <=> NADP + 10-methyl-3-hydroxy-undecanoyl-ACP | cytosol | 1.1.1.0 | FN0216 and FN0899 and FN0494 | -
Cystathionine L-homocysteine-lyase (deaminating) | H2O + Cystathionine => NH3 + Pyruvate + Homocysteine | cytosol | 4.4.1.8 | FN1746 | -
2-Methylpropanoyl-CoA:oxygen 2,3-oxidoreductase | O2 + 2 Isobutyryl-CoA => 2 H2O + 2 Methacrylyl-CoA | cytosol | 1.3.99.2 | FN0783 and FN1535 and FN1424 | -
10-methyl-undecanoyl-ACP:malonyl-[acyl-carrier-protein] C-acyltransferase (decarboxylating) | Malonyl-acyl-carrierprotein- + 10-methyl-undecanoyl-ACP => CO2 + ACP + 12-methyl-3-oxo-tridecanoyl-ACP | cytosol | 2.3.1.0 | FN0148 and FN0151 | -
12-methyl-3-oxo-tridecanoyl-ACP:NADP+ oxidoreductase | NADPH + H+ + 12-methyl-3-oxo-tridecanoyl-ACP <=> NADP + 12-methyl-3-hydroxy-tridecanoyl-ACP | cytosol | 1.1.1.0 | FN0494 and FN0216 and FN0899 | -
2-octaprenylphenol hydroxylase | O2 + 2 2-Octaprenylphenol => 2 2-Octaprenyl-6-hydroxyphenol | cytosol | - | - | -
Spermidine synthase | S-Adenosyl-L-methionine + Putrescine => CO2 + 5-Methylthioadenosine + Spermidine | cytosol | - | - | -
4-hydroxy-benzyl-alcohol dehydrogenase | NAD + 4-Hydroxy-benzylalcohol => NADH + H+ + p-Hydroxybenzaldehyde | cytosol | - | - | -
Adenosine 3',5'-bisphosphate 3'-phosphohydrolase | H2O + Adenosine 3-5-bisphosphate => Phosphate + AMP | cytosol | 3.1.3.7 | - | -
rxn12008 | Isopentenyldiphosphate + all-trans-Heptaprenyl diphosphate => PPi + H+ + Farnesylfarnesylgeraniol | cytosol | 2.5.1.- | - | -
2-octaprenyl-6-methoxyphenol hydroxylase | O2 + 2-Octaprenyl-6-methoxyphenol => H2O + 2-Octaprenyl-6-methoxy-1,4-benzoquinone | cytosol | - | - | -
S-(5-deoxy-D-ribos-5-yl)-L-homocysteine homocysteine-lyase | H2O + S-Ribosylhomocysteine => D-Ribose + Homocysteine | cytosol | 4.4.1.21 | - | -
peptide-methionine:thioredoxin-disulfide S-oxidoreductase | H2O + trdox + Peptide-L-methionine <=> trdrd + Peptide-L-methionine (R)-S-oxide | cytosol | 1.8.4.12 | FN0188 and FN0803 | -
hydrogen peroxide reductase (thioredoxin) | H2O2 + trdrd => 2 H2O + trdox | cytosol | 1.11.1.- | FN0093 | -
acetyl-phosphate ammonia:thioredoxin disulfide oxidoreductase(glycine-forming) | H2O + NH3 + Acetylphosphate + trdox => Phosphate + Glycine + H+ + trdrd | cytosol | 1.21.4.2 | - | -